One subsystem of output_orthofinder_from_CFT073 (PaulineGHG/aucomana), a genome-scale metabolic model of an organism or community that the file does not name: 5 reactions and 5 genes.

1. 2-isopropylmalate synthase
   H2O + acetyl-CoA + 3-methyl-2-oxobutanoate -> H+ + (2S)-2-isopropylmalate + coenzyme A  (cytosol)
   Genes: EC042_0077

2. 3-isopropylmalate dehydratase
   2-isopropylmaleate + H2O <-> (2S)-2-isopropylmalate  (cytosol)
   Genes: (EC042_0074) or (EC042_0075)

3. 3-isopropylmalate dehydrogenase
   (2R,3S)-3-isopropylmalate + NAD+ -> (2S)-2-isopropyl-3-oxosuccinate + NADH + H+  (cytosol)
   Genes: EC042_0076

4. Branched-chain amino acid aminotransferase
   L-leucine + 2-oxoglutarate <-> L-glutamate + 4-methyl-2-oxopentanoate  (cytosol)
   Genes: EC042_4148

5. 3-isopropylmalate dehydratase
   (2R,3S)-3-isopropylmalate <-> 2-isopropylmaleate + H2O  (cytosol)
   Genes: (EC042_0074) or (EC042_0075)

Subsystem: L-leucine biosynthesis